Methylglyoxal Metabolism in Escherichia coli B (genome 37762.6)
Subsystem of BiGGr 37762_6, a genome-scale metabolic model of Escherichia coli B (genome 37762.6). It holds 9 reactions and 10 genes.
The model file names no subsystems; reactions are grouped by the subsystem or pathway that their identifiers have in BiGG, VMH, KEGG or MetaCyc, so a group may be only a fragment of its pathway.

- glycerone phosphate(2-) -> methylglyoxal + hydrogenphosphate in the cytosol. methylglyoxal synthase (EC 4.2.3.3), encoded by KJKPBCMM_01797. Rhea 17937.
- glutathionate(1-) + methylglyoxal -> (R)-S-lactoylglutathionate(1-) in the cytosol. lactoylglutathione lyase (EC 4.4.1.5), encoded by KJKPBCMM_02445. Rhea 19069.
- water + (R)-S-lactoylglutathionate(1-) -> glutathionate(1-) + hydron + (R)-lactate in the cytosol. hydroxyacylglutathione hydrolase (EC 3.1.2.6), encoded by KJKPBCMM_00935. Rhea 25245.
- hydron + methylglyoxal + NADPH(4-) -> hydroxyacetone + NADP(3-) in the cytosol. aldose reductase (methylglyoxal) (EC 1.1.1, 1.1.1.-), encoded by KJKPBCMM_03702 or KJKPBCMM_00930 or KJKPBCMM_02579 or KJKPBCMM_03693. Rhea 27986.
- hydron + methylglyoxal + NADPH(4-) -> (S)-lactaldehyde + NADP(3-) in the cytosol. L-Lactaldehyde:NADP+ 1-oxidoreductase (EC 1.1.1.283, 1.2.1.49), no gene assigned. Rhea 21748.
- hydron + methylglyoxal + NADH(2-) -> (R)-lactaldehyde + NAD(1-) in the cytosol. D-Lactaldehyde:NAD+ 1-oxidoreductase (EC 1.1.1.78, 1.1.1.79), encoded by KJKPBCMM_00263. Rhea 24528.
- hydron + methylglyoxal + NADH(2-) -> hydroxyacetone + NAD(1-) in the cytosol. aldose reductase (methylglyoxal) (nadh), encoded by KJKPBCMM_02569. Rhea 35615.
- water + methylglyoxal -> hydron + (R)-lactate in the cytosol. glyoxalase III (EC 4.2.1.130), encoded by KJKPBCMM_02716. Rhea 27754.
- ammonioacetone + water + dioxygen -> hydrogen peroxide + methylglyoxal + ammonium in the cytosol. Aminoacetone:oxygen oxidoreductase(deaminating)(flavin-containing) (EC 1.4.3.21, 1.4.3.4, 1.4.3.6), no gene assigned. Rhea 28186.